# Nucleotide metabolism - Flavobacterium nackdongense
KEGG pathway fnk01232
Organism: Flavobacterium nackdongense (Prokaryotes > Bacteria > Bacteroidota > Flavobacterium)
The steps and any description are KEGG's general ones. This genome's genes are matched to them by orthology.
Class: Pathway map

Deoxyribonucleotide biosynthesis, ADP/GDP/CDP/UDP => dATP/dGTP/dCTP/dUTP (module M00053, complete in this genome)
Step 1: ADP => dADP. dADP + Thioredoxin disulfide + H2O <=> Thioredoxin + ADP (R02017, EC 1.17.4.1). Catalysed by ribonucleoside-diphosphate reductase alpha chain: E1750_09045; ribonucleoside-diphosphate reductase beta chain: E1750_09030.
Step 2: dADP <=> dATP. ATP + dADP <=> ADP + dATP (R01137, EC 2.7.4.6). Catalysed by nucleoside-diphosphate kinase: E1750_05740.
Step 3: New starting compound: GDP => dGDP. dGDP + Thioredoxin disulfide + H2O <=> GDP + Thioredoxin (R02019, EC 1.17.4.1). Catalysed by ribonucleoside-diphosphate reductase alpha chain: E1750_09045; ribonucleoside-diphosphate reductase beta chain: E1750_09030.
Step 4: dGDP <=> dGTP. ATP + dGDP <=> ADP + dGTP (R01857, EC 2.7.4.6). Catalysed by nucleoside-diphosphate kinase: E1750_05740.
Step 5: New starting compound: CDP => dCDP. dCDP + Thioredoxin disulfide + H2O <=> Thioredoxin + CDP (R02024, EC 1.17.4.1). Catalysed by ribonucleoside-diphosphate reductase alpha chain: E1750_09045; ribonucleoside-diphosphate reductase beta chain: E1750_09030.
Step 6: dCDP <=> dCTP. ATP + dCDP <=> ADP + dCTP (R02326, EC 2.7.4.6). Catalysed by nucleoside-diphosphate kinase: E1750_05740.
Step 7: New starting compound: UDP <=> dUDP. dUDP + Thioredoxin disulfide + H2O <=> Thioredoxin + UDP (R02018, EC 1.17.4.1). Catalysed by ribonucleoside-diphosphate reductase alpha chain: E1750_09045; ribonucleoside-diphosphate reductase beta chain: E1750_09030.
Step 8: dUDP <=> dUTP. ATP + dUDP <=> ADP + dUTP (R02331, EC 2.7.4.6). Catalysed by nucleoside-diphosphate kinase: E1750_05740.

Guanine ribonucleotide biosynthesis, IMP => GDP,GTP (module M00050, complete in this genome)
Step 1: IMP => Xanthosine 5'-phosphate. IMP + NAD+ + H2O <=> Xanthosine 5'-phosphate + NADH + H+ (R01130, EC 1.1.1.205). Catalysed by IMP dehydrogenase: guaB (E1750_05455).
Step 2: Xanthosine 5'-phosphate => GMP. ATP + Xanthosine 5'-phosphate + Ammonia <=> AMP + Diphosphate + GMP (R01230, EC 6.3.5.2). Catalysed by GMP synthase (glutamine-hydrolysing): guaA (E1750_04765). Alternatively: ATP + Xanthosine 5'-phosphate + L-Glutamine + H2O <=> AMP + Diphosphate + GMP + L-Glutamate (R01231, EC 6.3.5.2). Catalysed by GMP synthase (glutamine-hydrolysing): guaA.
Step 3: GMP <=> GDP. ATP + GMP <=> ADP + GDP (R00332, EC 2.7.4.8). Catalysed by guanylate kinase: E1750_11890.
Step 4: GDP <=> GTP. ATP + GDP <=> ADP + GTP (R00330, EC 2.7.4.6). Catalysed by nucleoside-diphosphate kinase: E1750_05740.

Pyrimidine ribonucleotide biosynthesis, UMP => UDP/UTP,CDP/CTP (module M00052, complete in this genome)
Step 1: UMP <=> UDP. ATP + UMP <=> ADP + UDP (R00158, EC 2.7.4.22). Catalysed by uridylate kinase: E1750_12340.
Step 2: UDP <=> UTP. ATP + UDP <=> ADP + UTP (R00156, EC 2.7.4.6). Catalysed by nucleoside-diphosphate kinase: E1750_05740.
Step 3: UTP => CTP. ATP + UTP + Ammonia <=> ADP + Orthophosphate + CTP (R00571, EC 6.3.4.2). Catalysed by CTP synthase: E1750_15785. Alternatively: ATP + UTP + L-Glutamine + H2O <=> ADP + Orthophosphate + CTP + L-Glutamate (R00573, EC 6.3.4.2). Catalysed by CTP synthase: E1750_15785.
Step 4: CTP <=> CDP. ATP + CDP <=> ADP + CTP (R00570, EC 2.7.4.6). Catalysed by nucleoside-diphosphate kinase: E1750_05740.

Adenine ribonucleotide biosynthesis, IMP => ADP,ATP (module M00049, complete in this genome)
Step 1: IMP => N6-(1,2-Dicarboxyethyl)-AMP. GTP + IMP + L-Aspartate <=> GDP + Orthophosphate + N6-(1,2-Dicarboxyethyl)-AMP (R01135, EC 6.3.4.4). Catalysed by adenylosuccinate synthase: E1750_15055.
Step 2: N6-(1,2-Dicarboxyethyl)-AMP => AMP. N6-(1,2-Dicarboxyethyl)-AMP <=> Fumarate + AMP (R01083, EC 4.3.2.2). Catalysed by adenylosuccinate lyase: purB (E1750_05415).
Step 3: AMP <=> ADP. ATP + AMP <=> 2 ADP (R00127, EC 2.7.4.3). Catalysed by adenylate kinase: E1750_14390.
Step 4: ADP <=> ATP. ATP + NDP <=> ADP + Nucleoside triphosphate (R00331, EC 2.7.4.6). Catalysed by nucleoside-diphosphate kinase: E1750_05740.

Pyrimidine deoxyribonucleotide biosynthesis, UDP => dTTP (module M00938, partly present)
Step 1: UDP <=> dUDP. Reaction R02018 (E1750_09045, E1750_09030), as in step 7 of module M00053.
Step 2: dUDP <=> dUTP. Reaction R02331 (E1750_05740), as in step 8 of module M00053.
Step 3: dUTP => dUMP. dUTP + H2O <=> dUMP + Diphosphate (R02100, EC 3.6.1.23). Catalysed by dUTP diphosphatase: E1750_11145.
Step 4: dUMP => dTMP. dUMP + 5,10-Methylenetetrahydrofolate <=> Dihydrofolate + dTMP (R02101, EC 2.1.1.45). Catalysed by thymidylate synthase: E1750_08670.
Step 5: dTMP => dTDP. Reaction R02094. No gene is listed for this step.
Step 6: dTDP <=> dTTP. ATP + dTDP <=> ADP + dTTP (R02093, EC 2.7.4.6). Catalysed by nucleoside-diphosphate kinase: E1750_05740.

Guanine ribonucleotide degradation, GMP => Urate (module M00959, partly present)
Step 1: GMP => Guanosine. GMP + H2O <=> Guanosine + Orthophosphate (R01227, EC 3.1.3.5). Catalysed by 5'-nucleotidase: E1750_03790; 5'/3'-nucleotidase: surE (E1750_08840).
Step 2: Guanosine <=> Guanine. Guanosine + Orthophosphate <=> Guanine + alpha-D-Ribose 1-phosphate (R02147, EC 2.4.2.1). Catalysed by purine-nucleoside phosphorylase: E1750_04520.
Step 3: Guanine => Xanthine. Reaction R01676. No gene is listed for this step.
Step 4: Xanthine => Urate. Reaction R02103 or R02107. No gene is listed for this step.

Further reactions
* IMP => Inosine. IMP + H2O <=> Inosine + Orthophosphate (R01126, EC 3.1.3.5). Catalysed by 5'-nucleotidase: E1750_03790; 5'/3'-nucleotidase: surE.
* AMP => Adenosine. AMP + H2O <=> Adenosine + Orthophosphate (R00183, EC 3.1.3.5). Catalysed by 5'-nucleotidase: E1750_03790; 5'/3'-nucleotidase: surE.
* Inosine <=> Hypoxanthine. Inosine + Orthophosphate <=> Hypoxanthine + alpha-D-Ribose 1-phosphate (R01863, EC 2.4.2.1). Catalysed by purine-nucleoside phosphorylase: E1750_04520.
* Adenine => Hypoxanthine. Adenine + H2O <=> Hypoxanthine + Ammonia (R01244, EC 3.5.4.2). Catalysed by adenine deaminase: ade (E1750_09580).
* Hypoxanthine => IMP. IMP + Diphosphate <=> Hypoxanthine + 5-Phospho-alpha-D-ribose 1-diphosphate (R01132, EC 2.4.2.8). Catalysed by hypoxanthine phosphoribosyltransferase: hpt (E1750_14385).
* GMP => IMP. IMP + Ammonia + NADP+ <=> GMP + NADPH + H+ (R01134, EC 1.7.1.7). Catalysed by GMP reductase: E1750_04210.
* dGTP => Deoxyguanosine. dGTP + H2O <=> Deoxyguanosine + Triphosphate (R01856, EC 3.1.5.1). Catalysed by dGTPase: E1750_09055.
* dGMP => Deoxyguanosine. dGMP + H2O <=> Deoxyguanosine + Orthophosphate (R01968, EC 3.1.3.5). Catalysed by 5'-nucleotidase: E1750_03790; 5'/3'-nucleotidase: surE.
* Deoxyguanosine <=> Guanine. Deoxyguanosine + Orthophosphate <=> Guanine + 2-Deoxy-D-ribose 1-phosphate (R01969, EC 2.4.2.1). Catalysed by purine-nucleoside phosphorylase: E1750_04520.
* Guanine => GMP. GMP + Diphosphate <=> Guanine + 5-Phospho-alpha-D-ribose 1-diphosphate (R01229, EC 2.4.2.8). Catalysed by hypoxanthine phosphoribosyltransferase: hpt.
* dGMP <=> dGDP. ATP + dGMP <=> ADP + dGDP (R02090, EC 2.7.4.8). Catalysed by guanylate kinase: E1750_11890.
* Uracil => UMP. UMP + Diphosphate <=> Uracil + 5-Phospho-alpha-D-ribose 1-diphosphate (R00966, EC 2.4.2.9). Catalysed by uracil phosphoribosyltransferase: E1750_10990; pyrimidine operon attenuation protein / uracil phosphoribosyltransferase: pyrR (E1750_02515), E1750_06530.
* UMP => Uridine. UMP + H2O <=> Uridine + Orthophosphate (R00963, EC 3.1.3.5). Catalysed by 5'-nucleotidase: E1750_03790; 5'/3'-nucleotidase: surE.
* Uridine => UMP. ATP + Uridine <=> ADP + UMP (R00964, EC 2.7.1.48). Catalysed by uridine kinase: E1750_14140.
* Uridine => UMP. GTP + Uridine <=> GDP + UMP (R00968, EC 2.7.1.48). Catalysed by uridine kinase: E1750_14140.
* Uridine <=> Uracil. Uridine + Orthophosphate <=> Uracil + alpha-D-Ribose 1-phosphate (R01876, EC 2.4.2.3). Catalysed by uridine phosphorylase: E1750_00670.
* CMP => Cytidine. CMP + H2O <=> Cytidine + Orthophosphate (R00511, EC 3.1.3.5). Catalysed by 5'-nucleotidase: E1750_03790; 5'/3'-nucleotidase: surE.
* Cytidine => CMP. ATP + Cytidine <=> ADP + CMP (R00513, EC 2.7.1.48). Catalysed by uridine kinase: E1750_14140.
* CMP <=> CDP. ATP + CMP <=> ADP + CDP (R00512, EC 2.7.4.25). Catalysed by CMP/dCMP kinase: E1750_00240.
* Cytidine => CMP. GTP + Cytidine <=> GDP + CMP (R00517, EC 2.7.1.48). Catalysed by uridine kinase: E1750_14140.
* Cytidine => Uridine. Cytidine + H2O <=> Uridine + Ammonia (R01878, EC 3.5.4.5). Catalysed by cytidine deaminase: E1750_07555.
* dCMP => dUMP. dCMP + H2O <=> dUMP + Ammonia (R01663, EC 3.5.4.12). Catalysed by dCMP deaminase: E1750_09000.
* dUMP => Deoxyuridine. dUMP + H2O <=> Deoxyuridine + Orthophosphate (R02102, EC 3.1.3.5). Catalysed by 5'-nucleotidase: E1750_03790; 5'/3'-nucleotidase: surE.
* Deoxyuridine => dUMP. ATP + Deoxyuridine <=> ADP + dUMP (R02099, EC 2.7.1.21). Catalysed by thymidine kinase: E1750_11980.
* dCMP => Deoxycytidine. dCMP + H2O <=> Deoxycytidine + Orthophosphate (R01664, EC 3.1.3.5). Catalysed by 5'-nucleotidase: E1750_03790; 5'/3'-nucleotidase: surE.
* Deoxycytidine => dCMP. ATP + Deoxycytidine <=> ADP + dCMP (R01666, EC 2.7.1.74). Catalysed by deoxyadenosine/deoxycytidine kinase: E1750_12960.
* dCMP <=> dCDP. ATP + dCMP <=> ADP + dCDP (R01665, EC 2.7.4.25). Catalysed by CMP/dCMP kinase: E1750_00240.
* Deoxycytidine => Deoxyuridine. Deoxycytidine + H2O <=> Deoxyuridine + Ammonia (R02485, EC 3.5.4.5). Catalysed by cytidine deaminase: E1750_07555.
* dTMP => Thymidine. dTMP + H2O <=> Thymidine + Orthophosphate (R01569, EC 3.1.3.5). Catalysed by 5'-nucleotidase: E1750_03790; 5'/3'-nucleotidase: surE.
* Thymidine => dTMP. ATP + Thymidine <=> ADP + dTMP (R01567, EC 2.7.1.21). Catalysed by thymidine kinase: E1750_11980.
* dTTP => dTMP. dTTP + H2O <=> dTMP + Diphosphate (R11323, EC 3.6.1.-). Catalysed by nucleoside triphosphate pyrophosphatase: maf (E1750_04130).
* Adenosine <=> Adenine. Adenosine + Orthophosphate <=> Adenine + alpha-D-Ribose 1-phosphate (R01561, EC 2.4.2.1). Catalysed by purine-nucleoside phosphorylase: E1750_04520.
* Xanthine => Xanthosine 5'-phosphate. Xanthosine 5'-phosphate + Diphosphate <=> Xanthine + 5-Phospho-alpha-D-ribose 1-diphosphate (R02142, EC 2.4.2.8). Catalysed by hypoxanthine phosphoribosyltransferase: hpt.
* Xanthosine 5'-phosphate => Xanthosine. Xanthosine 5'-phosphate + H2O <=> Xanthosine + Orthophosphate (R02719, EC 3.1.3.5). Catalysed by 5'-nucleotidase: E1750_03790; 5'/3'-nucleotidase: surE.
* Xanthosine <=> Xanthine. Xanthosine + Orthophosphate <=> Xanthine + alpha-D-Ribose 1-phosphate (R02297, EC 2.4.2.1). Catalysed by purine-nucleoside phosphorylase: E1750_04520.
* ATP => dATP. ATP + Formate <=> dATP + CO2 + H2O (R11634, EC 1.1.98.6). Catalysed by ribonucleoside-triphosphate reductase (formate): E1750_07195.
* GTP => dGTP. GTP + Formate <=> dGTP + CO2 + H2O (R11633, EC 1.1.98.6). Catalysed by ribonucleoside-triphosphate reductase (formate): E1750_07195.
* UTP => UMP. UTP + H2O <=> UMP + Diphosphate (R00662, EC 3.6.1.-). Catalysed by nucleoside triphosphate pyrophosphatase: maf.
* UTP => dUTP. UTP + Formate <=> dUTP + CO2 + H2O (R11635, EC 1.1.98.6). Catalysed by ribonucleoside-triphosphate reductase (formate): E1750_07195.
* CTP => CMP. CTP + H2O <=> CMP + Diphosphate (R00515, EC 3.6.1.-). Catalysed by nucleoside triphosphate pyrophosphatase: maf.
* CTP => dCTP. CTP + Formate <=> dCTP + CO2 + H2O (R11636, EC 1.1.98.6). Catalysed by ribonucleoside-triphosphate reductase (formate): E1750_07195.
* XTP => Xanthosine 5'-phosphate. XTP + H2O <=> Xanthosine 5'-phosphate + Diphosphate (R02720, EC 3.6.1.66). Catalysed by XTP/dITP diphosphohydrolase: E1750_15975.
* dIDP <=> dITP. ATP + dIDP <=> ADP + dITP (R03530, EC 2.7.4.6). Catalysed by nucleoside-diphosphate kinase: E1750_05740.
* dITP => 2'-Deoxyinosine 5'-phosphate. dITP + H2O <=> 2'-Deoxyinosine 5'-phosphate + Diphosphate (R03531, EC 3.6.1.66). Catalysed by XTP/dITP diphosphohydrolase: E1750_15975.
* 2'-Deoxyinosine 5'-phosphate => Deoxyinosine. 2'-Deoxyinosine 5'-phosphate + H2O <=> Deoxyinosine + Orthophosphate (R12958, EC 3.1.3.5). Catalysed by 5'-nucleotidase: E1750_03790; 5'/3'-nucleotidase: surE.
* Deoxyinosine <=> Hypoxanthine. Deoxyinosine + Orthophosphate <=> Hypoxanthine + 2-Deoxy-D-ribose 1-phosphate (R02748, EC 2.4.2.1). Catalysed by purine-nucleoside phosphorylase: E1750_04520.
* IDP <=> ITP. ATP + IDP <=> ADP + ITP (R00722, EC 2.7.4.6). Catalysed by nucleoside-diphosphate kinase: E1750_05740.
* dAMP <=> dADP. ATP + dAMP <=> ADP + dADP (R01547, EC 2.7.4.3). Catalysed by adenylate kinase: E1750_14390.
* dAMP => Deoxyadenosine. dAMP + H2O <=> Deoxyadenosine + Orthophosphate (R02088, EC 3.1.3.5). Catalysed by 5'-nucleotidase: E1750_03790; 5'/3'-nucleotidase: surE.
* Deoxyadenosine => dAMP. ATP + Deoxyadenosine <=> ADP + dAMP (R02089, EC 2.7.1.76). Catalysed by deoxyadenosine/deoxycytidine kinase: E1750_12960.
* Deoxyadenosine <=> Adenine. Deoxyadenosine + Orthophosphate <=> Adenine + 2-Deoxy-D-ribose 1-phosphate (R02557, EC 2.4.2.1). Catalysed by purine-nucleoside phosphorylase: E1750_04520.

Modules complete in this genome
* Adenine ribonucleotide biosynthesis, IMP => ADP,ATP (M00049)
* Guanine ribonucleotide biosynthesis, IMP => GDP,GTP (M00050)
* Pyrimidine ribonucleotide biosynthesis, UMP => UDP/UTP,CDP/CTP (M00052)
* Deoxyribonucleotide biosynthesis, ADP/GDP/CDP/UDP => dATP/dGTP/dCTP/dUTP (M00053)
